One subsystem of Path2Models BMID000000142793, a genome-scale metabolic model of Propionibacterium acnes C1: 39 reactions and 35 genes.
The model assigns no subsystems; reactions are grouped by the KEGG pathway of their KEGG reaction, so a group may be only a fragment of its pathway. Arrows are two-way because the pipeline did not curate directions.

1. Bilirubin beta-diglucuronide glucuronosohydrolase, EC 1.-.-.-, 3.2.1.31
   bis(beta-glucosyluronate)bilirubin + 2 H2O + 3 AH2 <-> 2 D-glucopyranuronate + 3 an oxidized electron acceptor + D-Urobilinogen  (intracellular)
   Genes: PAC1_11920

2. protoheme IX farnesyltransferase, EC 2.5.1.-
   H2O + heme b + Farnesyl diphosphate <-> diphosphate(3-) + ferroheme o  (intracellular)
   Genes: PAC1_08200

3. R07412
   ferroheme o <-> heme a  (intracellular)
   Genes: PAC1_03375 or PAC1_08185

4. L-glutamate:tRNA(Glu) ligase (AMP-forming), EC 6.1.1.17, 6.1.1.24
   ATP + L-glutamate + tRNA(Glu) <-> diphosphate(3-) + AMP + L-glutamyl-tRNA(Glu)  (intracellular)
   Genes: PAC1_07265 or PAC1_09555

5. L-glutamate-semialdehyde: NADP+ oxidoreductase(L-glutamyl-tRNA(Glu)-forming), EC 1.2.1.70
   H(+) + NADPH + L-glutamyl-tRNA(Glu) <-> (S)-4-amino-5-oxopentanoic acid zwitterion + NADP(+) + tRNA(Glu)  (intracellular)
   Genes: PAC1_01590

6. (S)-4-Amino-5-oxopentanoate 4,5-aminomutase, EC 5.4.3.8
   5-aminolevulinate <-> (S)-4-amino-5-oxopentanoic acid zwitterion  (intracellular)
   Genes: PAC1_01560

7. R05812, EC 1.3.1.54
   H(+) + cobalt-precorrin-6A + NADPH <-> NADP(+) + cobalt-dihydro-precorrin 6  (intracellular)
   Genes: PAC1_02235

8. precorrin-6Y:NADP+ oxidoreductase, EC 1.3.1.54
   H(+) + H(+) + precorrin-6A + NADPH <-> NADP(+) + precorrin-6B  (intracellular)
   Genes: PAC1_02235

9. S-Adenosyl-L-methionine:1-precorrin-6Y C5,15-methyltransferase (C-12-decarboxylating), EC 2.1.1.132
   2 H(+) + CO(2) + precorrin-8X(7-) + 2 S-adenosyl-L-homocysteine <-> 2 S-adenosyl-L-methionine + precorrin-6B  (intracellular)
   Genes: PAC1_02215

10. coproporphyrinogen-III:S-adenosyl-L-methionine oxidoreductase(decarboxylating), EC 1.3.99.22
   2 CO(2) + 2 5'-deoxyadenosine + protoporphyrinogen(2-) + 2 L-methionine zwitterion <-> 2 S-adenosyl-L-methionine + coproporphyrinogen III(4-)  (intracellular)
   Genes: PAC1_04815

11. S-adenosyl-L-methionine:uroporphyrin-III C-methyltransferase, EC 2.1.1.107
   H(+) + 2 S-adenosyl-L-homocysteine + dihydrosirohydrochlorin <-> 2 S-adenosyl-L-methionine + uroporphyrinogen III(8-)  (intracellular)
   Genes: PAC1_01665 or PAC1_02230

12. S-adenosyl-L-methionine:cobalt-factor-II C20-methyltransferase, EC 2.1.1.151
   H(+) + S-adenosyl-L-homocysteine + cobalt-factor III <-> S-adenosyl-L-methionine + cobalt-sirohydrochlorin  (intracellular)
   Genes: PAC1_02130

13. cobalt-precorrin-4 methyltransferase, EC 2.1.1.133
   H(+) + S-adenosyl-L-homocysteine + cobalt-precorrin 5 <-> S-adenosyl-L-methionine + cobalt-precorrin 4  (intracellular)
   Genes: PAC1_02135

14. S-adenosyl-L-methionine:precorrin-4 C20-methyltransferase, EC 2.1.1.130
   H(+) + precorrin-3A(7-) + S-adenosyl-L-homocysteine <-> S-adenosyl-L-methionine + dihydrosirohydrochlorin  (intracellular)
   Genes: PAC1_02130

15. S-adenosyl-L-methionine:precorrin-4 C11 methyltransferase, EC 2.1.1.133
   H(+) + precorrin-5(8-) + S-adenosyl-L-homocysteine <-> precorrin-4(8-) + S-adenosyl-L-methionine  (intracellular)
   Genes: PAC1_02135

16. R05219, EC 2.1.1.152
   2 H(+) + precorrin-6A + S-adenosyl-L-homocysteine + acetate <-> precorrin-5(8-) + S-adenosyl-L-methionine + H2O  (intracellular)
   Genes: PAC1_09815

17. Uroporphyrinogen-III carboxy-lyase, EC 4.1.1.37
   4 H(+) + uroporphyrinogen III(8-) <-> 4 CO(2) + coproporphyrinogen III(4-)  (intracellular)
   Genes: PAC1_01585

18. Uroporphyrinogen I carboxy-lyase, EC 4.1.1.37
   4 H(+) + uroporphyrinogen I <-> 4 CO(2) + coproporphyrinogen I  (intracellular)
   Genes: PAC1_01585

19. Coproporphyrinogen:oxygen oxidoreductase(decarboxylating), EC 1.3.3.3
   2 H(+) + dioxygen + coproporphyrinogen III(4-) <-> 2 CO(2) + 2 H2O + protoporphyrinogen(2-)  (intracellular)
   Genes: PAC1_04815

20. protoporphyrinogen-IX:oxygen oxidoreductase, EC 1.3.3.4
   3 hydrogen peroxide + Protoporphyrin <-> protoporphyrinogen(2-) + 3 dioxygen  (intracellular)
   Genes: PAC1_01580 or PAC1_10605

21. Fe(II):oxygen oxidoreductase, EC 1.16.3.1
   4 H(+) + 4 Fe(2+) + dioxygen <-> 4 Fe(3+) + 2 H2O  (intracellular)
   Genes: PAC1_11355

22. protoporphyrinogen IX:menaquinone oxidoreductase, EC 1.3.5.3
   Protoporphyrin + 3 Menaquinol <-> protoporphyrinogen(2-) + 3 Menaquinone  (intracellular)
   Genes: PAC1_01580 or PAC1_10605

23. Hydroxymethylbilane hydro-lyase(cyclizing), EC 4.2.1.75
   H2O + uroporphyrinogen III(8-) <-> preuroporphyrinogen(8-)  (intracellular)
   Genes: PAC1_01570 or PAC1_01665

24. porphobilinogen:(4-[2-carboxyethyl]-3-[carboxymethyl]pyrrol-2-yl)methyltransferase (hydrolysing), EC 2.5.1.61, 4.2.1.24, 4.3.1.8
   H2O + 4 porphobilinogen(1-) <-> 4 NH4(+) + preuroporphyrinogen(8-)  (intracellular)
   Genes: PAC1_01575

25. protoheme ferro-lyase (protoporphyrin-forming), EC 4.99.1.1
   2 H(+) + heme b <-> Fe(2+) + Protoporphyrin  (intracellular)
   Genes: PAC1_01595

26. Magnesium-protoporphyrin IX chelatase, EC 6.6.1.1
   H2O + ATP + Mg(2+) + Protoporphyrin <-> 3 H(+) + ADP + phosphate + Mg-protoporphyrin  (intracellular)
   Genes: PAC1_00515 or PAC1_00520 or PAC1_04235 or PAC1_04240

27. 5-aminolevulinate hydro-lyase (adding 5-aminolevulinate and cyclizing; porphobilinogen-forming), EC 4.2.1.24
   H(+) + 2 H2O + porphobilinogen(1-) <-> 2 5-aminolevulinate  (intracellular)
   Genes: PAC1_01565

28. Precorrin 8X 11,12-methylmutase, EC 5.4.1.2
   H(+) + precorrin-8X(7-) <-> hydrogenobyrinate  (intracellular)
   Genes: PAC1_02185

29. R05224, EC 6.3.5.9
   2 H2O + 2 ATP + 2 L-glutamine zwitterion + hydrogenobyrinate <-> 2 H(+) + 2 ADP + 2 L-glutamate + 2 phosphate + hydrogenobyrinate a,c-diamide  (intracellular)
   Genes: PAC1_02225

30. cobyrinate:L-glutamine amido-ligase (ADP-forming), EC 6.3.5.11
   2 H(+) + 2 ADP + 2 L-glutamate + 2 phosphate + cob(II)yrinic acid a,c diamide(4-) <-> cob(II)yrinate(6-) + 2 H2O + 2 ATP + 2 L-glutamine zwitterion  (intracellular)
   Genes: PAC1_02225

31. R05814, EC 5.4.1.2
   cob(II)yrinate(6-) <-> cobalt-precorrin-8X  (intracellular)
   Genes: PAC1_02185

32. R05225, EC 6.3.5.10
   4 H(+) + 4 ADP + adenosylcobyrate + 4 L-glutamate + 4 phosphate <-> adenosylcob(III)yrinate a,c-diamide + 4 H2O + 4 ATP + 4 L-glutamine zwitterion  (intracellular)
   Genes: PAC1_02125

33. ATP:cob(I)yrinic acid-a,c-diamide Cobeta-adenosyltransferase, EC 2.5.1.17
   H(+) + ATP + Cob(I)yrinate a,c diamide <-> adenosylcob(III)yrinate a,c-diamide + triphosphate(4-)  (intracellular)
   Genes: PAC1_02220

34. ATP:cobinamide Cobeta-adenosyltransferase, EC 2.5.1.17
   H(+) + cob(I)inamide + ATP <-> triphosphate(4-) + adenosylcobinamide  (intracellular)
   Genes: PAC1_02220

35. adenosylcobyric acid:(R)-1-aminopropan-2-ol ligase (ADP-forming), EC 6.3.1.10
   H(+) + adenosylcobinamide + ADP + phosphate <-> (2R)-2-hydroxypropylammonium + ATP + adenosylcobyrate  (intracellular)
   Genes: PAC1_02120

36. adenosylcobyric acid:(R)-1-aminopropan-2-yl phosphate ligase, EC 6.3.1.10
   H(+) + ADP + adenosylcobinamide phosphate(1-) + phosphate <-> (R)-1-ammoniopropan-2-yl phosphate(1-) + ATP + adenosylcobyrate  (intracellular)
   Genes: PAC1_02120

37. adenosylcobinamide amidohydrolase, EC 3.5.1.90
   H2O + adenosylcobinamide <-> (2R)-2-hydroxypropylammonium + adenosylcobyrate  (intracellular)
   Genes: PAC1_02120

38. hydrogenobyrinic-acid-a,c-diamide:cobalt cobalt-ligase (ADP-forming), EC 6.6.1.2
   H2O + ATP + Co(2+) + hydrogenobyrinate a,c-diamide <-> 3 H(+) + ADP + phosphate + cob(II)yrinic acid a,c diamide(4-)  (intracellular)
   Genes: PAC1_00525

39. R05223, EC 2.7.8.26
   H(+) + GMP(3-) + adenosylcobalamin <-> adenosylcobinamide-GDP + alpha-ribazole  (intracellular)
   Genes: PAC1_02245

Genes: PAC1_04815, PAC1_11920, PAC1_08200, PAC1_01595, PAC1_11355, PAC1_00515, PAC1_00520, PAC1_04235, PAC1_04240, PAC1_01580, PAC1_10605, PAC1_01585, PAC1_01570, PAC1_01665, PAC1_02230, PAC1_01575, PAC1_01565, PAC1_01560, PAC1_01590, PAC1_07265, PAC1_09555, PAC1_02130, PAC1_02135, PAC1_02235, PAC1_09815, PAC1_02185, PAC1_02225, PAC1_00525, PAC1_02220, PAC1_02125, PAC1_02245, PAC1_03375, PAC1_08185, PAC1_02120, PAC1_02215

Subsystem: Porphyrin and chlorophyll metabolism